One subsystem of L_lactis_310 (DriesClose/Validation-PaRMMoSaHN), a genome-scale metabolic model of an organism or community that the file does not name: 4 reactions and 1 gene.

1. 3beta-hydroxycholanate 3-dehydrogenase (NAD+) forming isoLCA, EC 1.1.1.357
   NAD + Isolithocholate ⇌ H+ + NADH + 3-Oxo-5beta-cholanate  (cytosol)
   Genes: MAHDIM_04720

2. 3beta-hydroxycholanate 3-dehydrogenase (NADP+) forming isoLCA, EC 1.1.1.357
   NADP + Isolithocholate ⇌ H+ + NADPH + 3-Oxo-5beta-cholanate  (cytosol)
   Genes: MAHDIM_04720

3. 3beta-hydroxycholanate 3-dehydrogenase (NAD+) forming isoDCA, EC 1.1.1.357
   NAD + 3beta,12alpha-dihydroxy-5beta-cholan-24-oate ⇌ H+ + NADH + (5beta,12alpha)-12-hydroxy-3-oxocholan-24-oate  (cytosol)
   Genes: MAHDIM_04720

4. 3beta-hydroxycholanate 3-dehydrogenase (NADP+) forming isoDCA, EC 1.1.1.357
   NADP + 3beta,12alpha-dihydroxy-5beta-cholan-24-oate ⇌ H+ + NADPH + (5beta,12alpha)-12-hydroxy-3-oxocholan-24-oate  (cytosol)
   Genes: MAHDIM_04720

Subsystem: brassinolide biosynthesis I